157688.7 (emmamglass/ProbioticsAndWomensHealth): Porphyrin and chlorophyll metabolism
Organism: Leptotrichia hofstadii
38 reactions and 39 genes.
The model file names no subsystems; reactions are grouped by the subsystem or pathway that their identifiers have in BiGG, VMH, KEGG or MetaCyc, so a group may be only a fragment of its pathway.
Gene identifiers with a prefix, such as ncn:BZZ01_15460, appear to be sequence matches in KEGG and can belong to other species.

1. (S)-4-Amino-5-oxopentanoate 4,5-aminomutase, EC 5.4.3.8
   L-Glutamate1-semialdehyde <-> 5-Aminolevulinate  (cytosol)
   Genes: ncn:BZZ01_15460 or lhf:JCM16775_1003

2. 5-Aminolevulinate hydro-lyase(adding 5-aminolevulinate and, EC 4.2.1.24
   2 5-Aminolevulinate -> 2 H2O + H+ + Porphobilinogen  (cytosol)
   Genes: lhf:JCM16775_0462

3. (4-[2-carboxyethyl]-3-[carboxymethyl]pyrrol-2-yl)methyltransferase (hydrolysing), EC 2.5.1.61, 4.3.1.8
   4 Porphobilinogen + H2O -> Hydroxymethylbilane + 4 NH3  (cytosol)
   Genes: lhf:JCM16775_2467

4. Hydroxymethylbilane hydro-lyase(cyclizing), EC 4.2.1.75
   Hydroxymethylbilane <-> UroporphyrinogenIII + H2O  (cytosol)
   Genes: ial:IALB_0540 or lhf:JCM16775_2468

5. Uroporphyrinogen Methyltransferase, EC 2.1.1.107
   2 S-Adenosyl-L-methionine + UroporphyrinogenIII <-> 2 S-Adenosyl-homocysteine + H+ + Precorrin 2  (cytosol)
   Genes: lhf:JCM16775_2468

6. S-Adenosyl-L-Methionine:Cobalt-Precorrin-5B (C1)-Methyltransferase, EC 2.1.1.195
   Cobalt-precorrin 5B + S-Adenosyl-L-methionine <-> S-Adenosyl-homocysteine + H+ + Cobalt-precorrin 6  (cytosol)
   Genes: fpr:FP2_02770 or pth:PTH_0951 or fpa:FPR_29210 or lhf:JCM16775_2408

7. S-Adenosyl-L-methionine:precorrin-4 C20-methyltransferase, EC 2.1.1.130
   S-Adenosyl-L-methionine + Precorrin 2 <-> Precorrin 3A + S-Adenosyl-homocysteine + H+  (cytosol)
   Genes: lhf:JCM16775_2403

8. S-adenosyl-L-methionine:cobalt-factor-II C20-methyltransferase, EC 2.1.1.151
   S-Adenosyl-L-methionine + Cobalt-precorrin 2 <-> Cobalt-factor III + S-Adenosyl-homocysteine + H+  (cytosol)
   Genes: lhf:JCM16775_2403

9. S-adenosyl-L-methionine:precorrin-4 C11 methyltransferase, EC 2.1.1.133
   Precorrin 4 + S-Adenosyl-L-methionine <-> Precorrin 5 + S-Adenosyl-homocysteine + H+  (cytosol)
   Genes: lhf:JCM16775_2399 or ave:Arcve_0828

10. Precorrin-4 C11-Methyltransferase, EC 2.1.1.133
   Cobalt-precorrin 4 + S-Adenosyl-L-methionine <-> Cobalt-precorrin 5 + S-Adenosyl-homocysteine  (cytosol)
   Genes: lhf:JCM16775_2399 or ave:Arcve_0828

11. S-Adenosyl-L-methionine:precorrin-3B C17-methyltransferase, EC 2.1.1.131
   Precorrin 3B + S-Adenosyl-L-methionine <-> Precorrin 4 + S-Adenosyl-homocysteine + 2 H+  (cytosol)
   Genes: lhf:JCM16775_0549

12. precorrin-3B C17-methyltransferase, EC 2.1.1.131
   Cobalt-precorrin 3 + S-Adenosyl-L-methionine <-> Cobalt-precorrin 4 + S-Adenosyl-homocysteine + H+  (cytosol)
   Genes: lhf:JCM16775_0549

13. Cobalt-Precorrin5A Hydrolase, EC 3.7.1.12
   H2O + Cobalt-precorrin 5 <-> H+ + Acetaldehyde + Cobalt-precorrin 5B  (cytosol)
   Genes: lhf:JCM16775_0545

14. precorrin-6A reductase, EC 1.3.1.54
   Cobalt-precorrin 6 + NADPH + 2 H+ <-> Cobalt-precorrin 6B + NADP  (cytosol)
   Genes: lhf:JCM16775_2175

15. S-Adenosyl-L-methionine:uroporphyrin-III C-methyltransferase, EC 1.3.1.76
   Precorrin 2 + NAD <-> NADH + 2 H+ + Sirohydrochlorin  (cytosol)
   Genes: lhf:JCM16775_0463

16. Anaerobic Cobalt Chelatase, EC 4.99.1.3
   Co2+ + Sirohydrochlorin <-> Cobalt-precorrin 2 + 2 H+  (cytosol)
   Genes: lhf:JCM16775_2391 or vbc:C5Q97_14600 or lhf:JCM16775_2428 or kal:KALB_1452

17. Sirohydrochlorin Ferrochelatase, EC 4.99.1.4
   Fe2+ + Sirohydrochlorin <-> Siroheme + 2 H+  (cytosol)
   Genes: lhf:JCM16775_0463

18. precorrin-6Y:NADP+ oxidoreductase, EC 1.3.1.54
   Precorrin 6B + NADP <-> Precorrin 6A + NADPH + H+  (cytosol)
   Genes: lhf:JCM16775_2175

19. ATP:cobinamide Cobeta-adenosyltransferase, EC 2.5.1.17
   Cobinamide + ATP <-> Triphosphate + Adenosyl cobinamide  (cytosol)
   Genes: lba:Lebu_1568

20. ATP:cob(I)yrinic acid-a,c-diamide Cobeta-adenosyltransferase, EC 2.5.1.17
   Cob(I)yrinate diamide + ATP <-> Adenosyl cobyrinate diamide + Triphosphate  (cytosol)
   Genes: lba:Lebu_1568

21. Atp:Cob(I)Alamin Co-Beta-Adenosyltransferase, EC 2.5.1.17
   Cbl + ATP <-> Calomide + Triphosphate  (cytosol)
   Genes: lba:Lebu_1568 or lhf:JCM16775_2444

22. Cobs, EC 2.7.8.26
   alpha-Ribazole + Adenosylcobinamide-GDP <-> H+ + GMP + Calomide  (cytosol)
   Genes: lhf:JCM16775_0453

23. adenosylcobyric acid synthase (glutamine-hydrolysing), EC 6.3.5.10
   4 H2O + 4 ATP + 4 L-Glutamine + Adenosyl cobyrinate diamide <-> Adenosylcobyric acid + 4 ADP + 4 Phosphate + 4 L-Glutamate + 4 H+  (cytosol)
   Genes: lhf:JCM16775_2463

24. Cobyrinate:L-Glutamine Amido-Ligase (Adp-Forming), EC 6.3.5.11
   2 H2O + 2 ATP + 2 L-Glutamine + Cobyrinate <-> Cob(II)yrinate diamide + 2 ADP + 2 Phosphate + 2 L-Glutamate + 2 H+  (cytosol)
   Genes: lhf:JCM16775_2410

25. rxn06887, EC 6.3.5.9
   2 H2O + 2 ATP + 2 L-Glutamine + Hydrogenobyrinate <-> Hydrogenobyrinate diamide + 2 ADP + 2 Phosphate + 2 L-Glutamate + 2 H+  (cytosol)
   Genes: lhf:JCM16775_2410

26. Adenosylcobinamide-Phosphate Synthase, EC 6.3.1.10
   ATP + (R)-1-Aminopropan-2-yl phosphate + Adenosylcobyric acid <-> ADP + Phosphate + H+ + Adenosyl cobinamide phosphate  (cytosol)
   Genes: lhf:JCM16775_0641

27. rxn04413, EC 2.7.1.156
   GTP + Adenosyl cobinamide <-> Adenosyl cobinamide phosphate + GDP + H+  (cytosol)
   Genes: lhf:JCM16775_2078

28. Adenosyl cobinamide phosphate guanyltransferase, EC 2.7.7.62
   GTP + Adenosyl cobinamide phosphate <-> Adenosylcobinamide-GDP + PPi  (cytosol)
   Genes: lhf:JCM16775_2078

29. Adenosyl cobinamide kinase, EC 2.7.1.156
   Adenosyl cobinamide + ATP <-> Adenosyl cobinamide phosphate + ADP + H+  (cytosol)
   Genes: lhf:JCM16775_2078

30. adenosylcobyric acid:(R)-1-aminopropan-2-ol ligase (ADP-forming), EC 6.3.1.10
   1-Aminopropan-2-ol + ATP + Adenosylcobyric acid <-> ADP + Phosphate + H+ + Adenosyl cobinamide  (cytosol)
   Genes: lhf:JCM16775_0641

31. Coproporphyrinogen-Iii:S-Adenosyl-L-Methionine Oxidoreductase(Decarboxylating), EC 1.3.98.3, 1.3.99.22
   CoproporphyrinogenIII + 2 S-Adenosyl-L-methionine <-> ProtoporphyrinogenIX + 2 5'-Deoxyadenosine + 2 CO2 + 2 L-Methionine  (cytosol)
   Genes: lhf:JCM16775_0209 or lhf:JCM16775_2147 or fhw:RN87_05825

32. Magnesium-protoporphyrin IX chelatase, EC 6.6.1.1
   Mg + Protoporphyrin + H2O + ATP <-> Mg-protoporphyrin IX + ADP + Phosphate + 3 H+  (cytosol)
   Genes: mear:Mpt1_c08210

33. CobT, EC 2.4.2.21
   Dimethylbenzimidazole + Nicotinate ribonucleotide <-> H+ + Niacin + alpha-Ribazole 5'-phosphate  (cytosol)
   Genes: lhf:JCM16775_1004 or bpsa:BBU_1201

34. alpha-ribazole 5-phosphate phosphatase, EC 3.1.3.73
   alpha-Ribazole 5'-phosphate + H2O -> alpha-Ribazole + Phosphate  (cytosol)
   Genes: lhf:JCM16775_2176 or lhf:JCM16775_0452

35. L-threonine-O-3-phosphate carboxy-lyase, EC 4.1.1.81
   L-Threonine phosphate + H+ -> (R)-1-Aminopropan-2-yl phosphate + CO2  (cytosol)
   Genes: lwd:JCM16777_0065

36. precorrin-8X methylmutase, EC 5.4.1.2, 5.4.99.60
   Cobalt-precorrin 8 <-> Cobyrinate + H+  (cytosol)
   Genes: lba:Lebu_0096

37. Precorrin 8X 11,12-methylmutase, EC 5.4.1.2, 5.4.99.61
   Precorrin 8 + 3 H+ <-> Hydrogenobyrinate  (cytosol)
   Genes: lba:Lebu_0096

38. Ferroxidase, Iron Ii:Oxygen Oxidoreductase, EC 1.16.3.1
   O2 + 4 H+ + 4 Fe2+ <-> 4 fe3 + 2 H2O  (cytosol)
   Genes: bsol:FSW04_14200